De Novo Triacylglycerol Biosynthesis TG(18:1(11Z)/15:0/18:3(6Z,9Z,12Z)) (SMP0154719)

Organism: Bos taurus
Category: Metabolite Pathway / Metabolic
Propagated by homology from SMP0021687

Description
A triglyceride (TG, triacylglycerol, TAG, or triacylglyceride) is an ester derived from glycerol and three fatty acids. Triglycerides are the main constituents of body fat in humans and other animals, as well as vegetable fat. They are also present in the blood to enable the bidirectional transference of adipose fat and blood glucose from the liver, and are a major component of human skin oils. (Wikipedia) De novo biosynthesis of triglycerides is also known as the phosphatidic acid pathway, and it is mainly associated with the liver and adipose tissue. All membrane-localized enzymes are coloured dark green in the image. First, dihydroxyacetone phosphate (or glycerone phosphate) from glycolysis is used by the cytosolic enzyme glycerol-3-phosphate dehydrogenase [NAD(+)] to synthesize sn-glycerol 3-phosphate. Second, the mitochondrial outer membrane enzyme glycerol-3-phosphate acyltransferase esterifies an acyl-group to the sn-1 position of sn-glycerol 3-phosphate to form 1-acyl-sn-glycerol 3-phosphate (lysophosphatidic acid or LPA). The next three steps are localized to the endoplasmic reticulum membrane. The enzyme 1-acyl-sn-glycerol-3-phosphate acyltransferase converts LPA into phosphatidic acid (1,2-diacyl-sn-glycerol 3-phosphate) by esterifying an acyl-group to the sn-2 position of the glycerol backbone. Next, magnesium-dependent phosphatidate phosphatase catalyzes the conversion of phosphatidic acid into diacylglycerol. Last, the enzyme diacylglycerol O-acyltransferase synthesizes triacylglycerol from diacylglycerol and a fatty acyl-CoA.

Reactions among these elements
1. Dihydroxyacetone phosphate + NADH => Glycerol 3-phosphate + NAD; catalysed by Glycerol-3-phosphate dehydrogenase [NAD(+)], cytoplasmic (GPD1)
2. cis-Vaccenoyl-CoA + Glycerol 3-phosphate => Coenzyme A + LysoPA(18:1(11Z)/0:0); catalysed by Glycerol-3-phosphate acyltransferase (GNPAT), glycerol-3-phosphate acyltransferase
3. LysoPA(18:1(11Z)/0:0) + Pentadecanoyl-CoA => Coenzyme A + PA(18:1(11Z)/15:0); catalysed by 1-Acyl-sn-glycerol-3-phosphate acyltransferase
4. PA(18:1(11Z)/15:0) + Water => DG(18:1(11Z)/15:0/0:0) + Phosphate; catalysed by Phosphatidate phosphatase
5. DG(18:1(11Z)/15:0/0:0) + γ-Linolenoyl-CoA => TG(18:1(11Z)/15:0/18:3(6Z,9Z,12Z)) + Coenzyme A; catalysed by Diacylglycerol O-acyltransferase

Proteins
Glycerol-3-phosphate dehydrogenase [NAD(+)], cytoplasmic (GPD1, Q5EA88)

Metabolites
cis-Vaccenoyl-CoA; Coenzyme A; DG(18:1(11Z)/15:0/0:0); Dihydroxyacetone phosphate; Glycerol 3-phosphate; Hydrogen Ion; LysoPA(18:1(11Z)/0:0); NAD; NADH; PA(18:1(11Z)/15:0); Pentadecanoyl-CoA; Phosphate; TG(18:1(11Z)/15:0/18:3(6Z,9Z,12Z)); Water; γ-Linolenoyl-CoA

References
PMID 16305752, PMID 16276094, PMID 11860120, PMID 19393038, PMID 11827942, PMID 12077321